# Sulfur metabolism - Enterobacter sp. HK169
KEGG pathway enhk00920
Organism: Enterobacter sp. HK169 (Prokaryotes > Bacteria > Enterobacteria > Enterobacter)
Derived from the reference map by orthology, which does not show that the pathway is active here.
Only part of this genome's gene assignments is listed here.
Class: Metabolism > Energy metabolism

[Assimilatory sulfate reduction, sulfate => H2S (module M00176, complete in this genome)]
1) Sulfate <=> Adenylyl sulfate. ATP + Sulfate <=> Diphosphate + Adenylyl sulfate (R00529, EC 2.7.7.4). Catalysed by sulfate adenylyltransferase subunit 1: cysN (EnteroDNA1_01904); sulfate adenylyltransferase subunit 2: cysD (EnteroDNA1_01905).
2) Adenylyl sulfate => 3'-Phosphoadenylyl sulfate. ATP + Adenylyl sulfate <=> ADP + 3'-Phosphoadenylyl sulfate (R00509, EC 2.7.1.25). Catalysed by adenylylsulfate kinase: cysC (EnteroDNA1_01903).
3) 3'-Phosphoadenylyl sulfate => Sulfite. Thioredoxin + 3'-Phosphoadenylyl sulfate <=> Thioredoxin disulfide + Sulfite + Adenosine 3',5'-bisphosphate (R02021, EC 1.8.4.8). Catalysed by phosphoadenosine phosphosulfate reductase: cysH (EnteroDNA1_01908).
4) Sulfite <=> Hydrogen sulfide. Hydrogen sulfide + 3 NADP+ + 3 H2O <=> Sulfite + 3 NADPH + 3 H+ (R00858, EC 1.8.1.2). Catalysed by sulfite reductase (NADPH) flavoprotein alpha-component: cysJ_1 (EnteroDNA1_01910); sulfite reductase (NADPH) hemoprotein beta-component: cysI (EnteroDNA1_01909).

[Further reactions]
  L-Serine => O-Acetyl-L-serine. L-Serine + Acetyl-CoA <=> O-Acetyl-L-serine + CoA (R00586, EC 2.3.1.30). Catalysed by serine O-acetyltransferase: cysE_2 (EnteroDNA1_02911).
  3'-Phosphoadenylyl sulfate => Adenylyl sulfate. 3'-Phosphoadenylyl sulfate + H2O <=> Adenylyl sulfate + Orthophosphate (R00508, EC 3.1.3.7). Catalysed by 3'(2'), 5'-bisphosphate nucleotidase: cysQ (EnteroDNA1_03211).
  O-Succinyl-L-homoserine + Hydrogen sulfide => Succinate + L-Homocysteine. O-Succinyl-L-homoserine + Hydrogen sulfide <=> L-Homocysteine + Succinate (R01288, EC 2.5.1.48). Catalysed by cystathionine gamma-synthase: metB (EnteroDNA1_02659).
  Dimethyl sulfoxide => Dimethyl sulfide. Dimethyl sulfide + Menaquinone + H2O <=> Dimethyl sulfoxide + Menaquinol (R09501, EC 1.8.5.3). Catalysed by anaerobic dimethyl sulfoxide reductase subunit A: dmsA (EnteroDNA1_04195); anaerobic dimethyl sulfoxide reductase subunit B: dmsB (EnteroDNA1_04196); anaerobic dimethyl sulfoxide reductase subunit C: dmsC (EnteroDNA1_04197).
  Thiosulfate => Sulfite. Thiosulfate + Cyanide ion <=> Sulfite + Thiocyanate (R01931, EC 2.8.1.1). Catalysed by thiosulfate/3-mercaptopyruvate sulfurtransferase: sseA (EnteroDNA1_01654); thiosulfate sulfurtransferase: glpE (EnteroDNA1_02467).
  L-Homoserine => O-Succinyl-L-homoserine. Succinyl-CoA + L-Homoserine <=> CoA + O-Succinyl-L-homoserine (R01777, EC 2.3.1.46). Catalysed by homoserine O-succinyltransferase/O-acetyltransferase: metA (EnteroDNA1_03006).
  Taurine => Sulfite. Taurine + 2-Oxoglutarate + Oxygen <=> Sulfite + Aminoacetaldehyde + Succinate + CO2 (R05320, EC 1.14.11.17). Catalysed by taurine dioxygenase: tauD (EnteroDNA1_03669).
  Alkanesulfonate => Sulfite. Alkanesulfonate + Reduced FMN + Oxygen <=> Aldehyde + FMN + Sulfite + H2O (R07210, EC 1.14.14.5). Catalysed by alkanesulfonate monooxygenase: ssuD (EnteroDNA1_04232).
  Methanesulfonic acid => Sulfite. Methanesulfonic acid + Reduced FMN + Oxygen <=> FMN + Sulfite + H2O + Formaldehyde (R10206, EC 1.14.14.34, 1.14.14.5). Catalysed by alkanesulfonate monooxygenase: ssuD.

[Other genes on the map]
  cysT (EnteroDNA1_01569): sulfate/thiosulfate transport system permease protein [K02046]
  cysP (EnteroDNA1_01570): sulfate/thiosulfate transport system substrate-binding protein [K02048]
  tauB (EnteroDNA1_03667): taurine transport system ATP-binding protein [K10831; EC 7.6.2.7]
  tauA (EnteroDNA1_03666): taurine transport system substrate-binding protein [K15551]
  ssuB (EnteroDNA1_04230): sulfonate transport system ATP-binding protein [K15555; EC 7.6.2.14]
  sbp (EnteroDNA1_02679): sulfate/thiosulfate transport system substrate-binding protein [K23163]

[Modules complete in this genome]
  Cysteine biosynthesis, serine => cysteine (M00021)
  Assimilatory sulfate reduction, sulfate => H2S (M00176)
